Amino sugar and nucleotide sugar metabolism in Francisella cf. novicida (strain 3523)
Subsystem of Path2Models BMID000000142587, a genome-scale metabolic model of Francisella cf. novicida (strain 3523). It holds 30 reactions and 27 genes.
The model assigns no subsystems; reactions are grouped by the KEGG pathway of their KEGG reaction, so a group may be only a fragment of its pathway. Arrows are two-way because the pipeline did not curate directions.

1. GDP-L-fucose:NADP+ 4-oxidoreductase (3,5-epimerizing) (MNXR2597_i), EC 1.1.1.271
   H(+) + GDP-4-dehydro-6-deoxy-alpha-D-mannose(2-) + NADPH <=> GDP-beta-L-fucose(2-) + NADP(+)  (intracellular)
   Genes: FN3523_1279
   KEGG R05692

2. UDP-N-acetylmuramate:NADP+ oxidoreductase (MNXR55988_i), EC 1.1.1.158
   H(+) + UDP-N-acetyl-3-O-(1-carboxylatovinyl)-alpha-D-glucosamine + NADPH <=> NADP(+) + UDP-N-acetyl-alpha-D-muramate  (intracellular)
   Genes: FN3523_0412
   KEGG R03192

3. UDP-N-acetylmuramate:NADP+ oxidoreductase (MNXR56251_i), EC 1.1.1.158
   H(+) + NADH(2-) + UDP-N-acetyl-3-O-(1-carboxylatovinyl)-alpha-D-glucosamine <=> UDP-N-acetyl-alpha-D-muramate + NAD(+)  (intracellular)
   Genes: FN3523_0412
   KEGG R03191

4. UDP-glucose:NAD+ 6-oxidoreductase (MNXR24865_i), EC 1.1.1.22
   H2O + UDP-D-glucose(2-) + 2 NAD(+) <=> 3 H(+) + 2 NADH(2-) + UDP-alpha-D-glucuronate(3-)  (intracellular)
   Genes: FN3523_1285
   KEGG R00286

5. GDP-mannose 4,6-hydro-lyase (GDP-4-dehydro-6-deoxy-D-mannose-forming) (MNXR2783_i), EC 4.2.1.47
   H2O + GDP-4-dehydro-6-deoxy-alpha-D-mannose(2-) <=> GDP-alpha-D-mannose  (intracellular)
   Genes: FN3523_1280
   KEGG R00888

6. UDP-glucose 4-epimerase (MNXR55998_i), EC 5.1.3.2
   UDP-D-glucose(2-) <=> UDP-alpha-D-galactose  (intracellular)
   Genes: FN3523_1290
   KEGG R00291

7. UDP-glucose:alpha-D-galactose-1-phosphate uridylyltransferase (MNXR56013_i), EC 2.7.7.12
   alpha-D-galactose 1-phosphate(2-) + UDP-D-glucose(2-) <=> alpha-D-glucose 1-phosphate(2-) + UDP-alpha-D-galactose  (intracellular)
   Genes: FN3523_0637
   KEGG R00955

8. alpha-D-Glucose 1-phosphate 1,6-phosphomutase (MNXR34277_i), EC 5.4.2.10, 5.4.2.2, 5.4.2.5, 5.4.2.6, 5.4.2.8
   alpha-D-glucose 6-phosphate(2-) <=> alpha-D-glucose 1-phosphate(2-)  (intracellular)
   Genes: FN3523_0474
   KEGG R00959

9. UTP:alpha-D-glucose-1-phosphate uridylyltransferase (MNXR37123_i), EC 2.7.7.9
   H(+) + diphosphate(3-) + UDP-D-glucose(2-) <=> H(+) + UTP (3-) + alpha-D-glucose 1-phosphate(2-)  (intracellular)
   Genes: FN3523_0734
   KEGG R00289

10. ATP:alpha-D-glucose-1-phosphate adenylyltransferase (MNXR33815_i), EC 2.7.7.27
   H(+) + ATP + alpha-D-glucose 1-phosphate(2-) <=> diphosphate(3-) + ADP-D-glucose  (intracellular)
   Genes: FN3523_0475
   KEGG R00948

11. UTP:N-acetyl-alpha-D-glucosamine-1-phosphate uridylyltransferase (MNXR5200_i), EC 2.7.7.23
   H(+) + diphosphate(3-) + UDP-N-acetyl-alpha-D-glucosamine(2-) <=> H(+) + UTP (3-) + N-acetyl-alpha-D-glucosamine 1-phosphate(2-)  (intracellular)
   Genes: FN3523_0439
   KEGG R00416

12. Acetyl-CoA:D-glucosamine-1-phosphate N-acetyltransferase (MNXR2417_i), EC 2.3.1.157
   H(+) + CoA + N-acetyl-alpha-D-glucosamine 1-phosphate(2-) <=> acetyl-CoA(4-) + alpha-D-glucosamine 1-phosphate(1-)  (intracellular)
   Genes: FN3523_0439
   KEGG R05332

13. acetyl-CoA:D-glucosamine-6-phosphate N-acetyltransferase (MNXR375_i), EC 2.3.1.4
   H(+) + CoA + N-acetyl-D-glucosamine 6-phosphate <=> acetyl-CoA(4-) + 2-ammonio-2-deoxy-D-glucopyranose 6-phosphate(1-)  (intracellular)
   Genes: FN3523_1184
   KEGG R02058

14. L-glutamine:D-fructose-6-phosphate isomerase (deaminating) (MNXR37162_i), EC 2.6.1.16
   L-glutamine zwitterion + beta-D-fructofuranose 6-phosphate(2-) <=> 2-ammonio-2-deoxy-D-glucopyranose 6-phosphate(1-) + L-glutamate  (intracellular)
   Genes: FN3523_0440 or FN3523_0795
   KEGG R00768

15. N-Acetyl-D-glucosamine-6-phosphate amidohydrolase (MNXR542_i), EC 3.5.1.25
   H2O + N-acetyl-D-glucosamine 6-phosphate <=> acetate + 2-ammonio-2-deoxy-D-glucopyranose 6-phosphate(1-)  (intracellular)
   Genes: FN3523_1184
   KEGG R02059

16. D-Glucosamine 1-phosphate 1,6-phosphomutase (MNXR4183_i), EC 5.4.2.10, 5.4.2.2
   alpha-D-glucosamine 1-phosphate(1-) <=> 2-ammonio-2-deoxy-D-glucopyranose 6-phosphate(1-)  (intracellular)
   Genes: FN3523_1691
   KEGG R02060

17. D-glucosamine-6-phosphate aminohydrolase (ketol isomerizing) (MNXR37125_i), EC 3.5.99.6
   H2O + 2-ammonio-2-deoxy-D-glucopyranose 6-phosphate(1-) <=> NH4(+) + beta-D-fructofuranose 6-phosphate(2-)  (intracellular)
   Genes: FN3523_0440 or FN3523_0795
   KEGG R00765

18. alpha-D-Glucose 6-phosphate ketol-isomerase (MNXR35757_i), EC 5.3.1.9
   beta-D-fructofuranose 6-phosphate(2-) <=> alpha-D-glucose 6-phosphate(2-)  (intracellular)
   Genes: FN3523_0612
   KEGG R02740

19. ATP:alpha-D-glucose 6-phosphotransferase (MNXR14890_i), EC 2.7.1.1, 2.7.1.2
   H(+) + alpha-D-glucose 6-phosphate(2-) + ADP <=> ATP + alpha-D-glucose  (intracellular)
   Genes: FN3523_0421 or FN3523_0562 or FN3523_0563 or FN3523_0975
   KEGG R01786

20. Polyphosphate:D-glucose 6-phosphotransferase (MNXR14977_i), EC 2.7.1.63
   an oligophosphate + alpha-D-glucose <=> an oligophosphate + alpha-D-glucose 6-phosphate(2-)  (intracellular)
   Genes: FN3523_0421 or FN3523_0562 or FN3523_0563 or FN3523_0975
   KEGG R02189

21. ATP:D-fructose 6-phosphotransferase (MNXR35952_i), EC 2.7.1.1, 2.7.1.4
   H(+) + ADP + beta-D-fructofuranose 6-phosphate(2-) <=> beta-D-fructofuranose + ATP  (intracellular)
   Genes: FN3523_0596
   KEGG R00760, R00867

22. UTP:alpha-D-galactose-1-phosphate uridylyltransferase (MNXR55540_i), EC 2.7.7.10
   H(+) + diphosphate(3-) + UDP-alpha-D-galactose <=> H(+) + UTP (3-) + alpha-D-galactose 1-phosphate(2-)  (intracellular)
   Genes: FN3523_0637
   KEGG R00502

23. ATP:D-galactose 1-phosphotransferase (MNXR32659_i), EC 2.7.1.6
   H(+) + alpha-D-galactose 1-phosphate(2-) + ADP <=> ATP + D-galactopyranose  (intracellular)
   Genes: FN3523_0636
   KEGG R01092

24. UDP-N-acetyl-D-glucosamine 2-epimerase (MNXR55977_i), EC 3.2.1.-, 3.2.1.183, 5.1.3.14
   H2O + UDP-N-acetyl-alpha-D-glucosamine(2-) <=> H(+) + UDP + N-acetyl-alpha-D-mannosamine  (intracellular)
   Genes: FN3523_1489
   KEGG R00414

25. UDP-N-acetyl-D-glucosamine 2-epimerase (MNXR55976_i), EC 5.1.3.14
   UDP-N-acetyl-alpha-D-glucosamine(2-) <=> UDP-N-acetyl-alpha-D-mannosamine  (intracellular)
   Genes: FN3523_1489
   KEGG R00420

26. Phosphoenolpyruvate:UDP-N-acetyl-D-glucosamine 1-carboxyvinyl-transferase (MNXR55980_i), EC 2.5.1.7
   UDP-N-acetyl-alpha-D-glucosamine(2-) + phosphoenolpyruvate <=> UDP-N-acetyl-3-O-(1-carboxylatovinyl)-alpha-D-glucosamine + phosphate  (intracellular)
   Genes: FN3523_0411
   KEGG R00660

27. N-acetylmuramate 6-phosphate hydro-lyase (N-acetyl-D-glucosamine 6-phosphate forming) (MNXR393_i), EC 4.2.1.126
   (R)-lactate + N-acetyl-D-glucosamine 6-phosphate <=> N-acetyl-beta-muramate 6-phosphate + H2O  (intracellular)
   Genes: FN3523_1567
   KEGG R08555

28. chitobiose N-acetylglucosaminohydrolase (MNXR5635_i), EC 3.2.1.52
   N,N'-diacetylchitobiose + H2O <=> 2 N-acetyl-D-glucosamine  (intracellular)
   Genes: FN3523_0979 or FN3523_1540
   KEGG R00022, R06141

29. D-Mannitol:NAD+ 2-oxidoreductase (MNXR35573_i), EC 3.2.1.14
   H2O + chitin <=> N-acetyl-D-glucosamine + chitin  (intracellular)
   Genes: FN3523_1814
   KEGG R01206, R06081

30. [1,4-(N-Acetyl-beta-D-glucosaminyl)]n glycanohydrolase (MNXR35709_i), EC 3.2.1.14
   H2O + chitin <=> N-acetyl-D-glucosaminide + chitin  (intracellular)
   Genes: FN3523_1814
   KEGG R02334, R06082

Genes: FN3523_0612, FN3523_0474, FN3523_0421, FN3523_0562, FN3523_0563, FN3523_0975, FN3523_0734, FN3523_1285, FN3523_0596, FN3523_1279, FN3523_1280, FN3523_1290, FN3523_0637, FN3523_0636, FN3523_0440, FN3523_0795, FN3523_0475, FN3523_0439, FN3523_1489, FN3523_1184, FN3523_1691, FN3523_0411, FN3523_0412, FN3523_1567, FN3523_0979, FN3523_1540, FN3523_1814